One subsystem of The Consensus Genome-Scale Metabolic Model of Yeast (hongzhonglu/digital_cell_course), a genome-scale metabolic model of Saccharomyces cerevisiae S288C: 6 reactions and 6 genes.

- 3-ketosphinganine + H+ + NADPH → NADP(+) + sphinganine in the endoplasmic reticulum. 3-dehydrosphinganine reductase (EC 1.1.1.102), encoded by TSC10 [YBR265W]. PMID 18296751, 9804843. KEGG R02978; MetaNetX MNXR94866. model.S(602,36) curated (PR #222)
- ATP + sphinganine → ADP + H+ + sphinganine 1-phosphate in the endoplasmic reticulum. sphingolipid long chain base kinase (sphinganine) (EC 2.7.1.91), encoded by LCB5 [YLR260W] or LCB4 [YOR171C]. PMID 18296751, 9677363. KEGG R02976; MetaNetX MNXR104439.
- H2O + sphinganine 1-phosphate → phosphate + sphinganine in the endoplasmic reticulum. sphingoid base-phosphate phosphatase (sphinganine 1-phosphatase) (EC 3.1.3.-), encoded by LCB3 [YJL134W] or YSR3 [YKR053C]. PMID 18296751, 9353337, 9419344. KEGG R06520; MetaNetX MNXR104280.
- lignoceric acid + phytosphingosine → ceramide-2 (C24) + H2O in the endoplasmic reticulum. phytoceramidase (EC 3.5.1.-), encoded by YPC1 [YBR183W]. PMID 10702247, 18296751. MetaNetX MNXR126696. model.S(611,708) curated (PR #222)
- H2O + phytosphingosine 1-phosphate → phosphate + phytosphingosine in the endoplasmic reticulum. sphingoid base-phosphate phosphatase (phytosphingosine 1-phosphate) (EC 3.1.3.-), encoded by LCB3 [YJL134W] or YSR3 [YKR053C]. PMID 18296751, 9353337, 9419344. MetaNetX MNXR104281.
- ATP + phytosphingosine → ADP + H+ + phytosphingosine 1-phosphate in the endoplasmic reticulum. sphingolipid long chain base kinase (phytosphingosine) (EC 2.7.1.91), encoded by LCB5 [YLR260W] or LCB4 [YOR171C]. PMID 18296751, 9677363. MetaNetX MNXR104440.

Subsystem: Sphingolipid metabolism